UDP-N-acetylmuramoyl-pentapeptide biosynthesis III (meso-diaminopimelate containing) in Ruminococcus sp.
Subsystem of Generated by homology with MetaCyc database (JunGeng/Microbiota-D3), a genome-scale metabolic model of Ruminococcus sp.. It holds 3 reactions and 4 genes.

1. D-alanine-D-alanine ligase;D-alaninemdashD-alanine ligase;D-alanine--D-alanine ligase;D-alanine:D-alanine ligase (DALADALALIG-RXN), EC 6.3.2.4
   ATP + 2 D-alanine => ADP + D-alanyl-D-alanine + H+ + phosphate  (system)
   Genes: YP_007784080.1

2. UDP-N-acetylglucosamine 1-carboxyvinyltransferase;UDP-N-acetylglucosamine enolpyruvyl transferase (UDPNACETYLGLUCOSAMENOLPYRTRANS-RXN), EC 2.5.1.7
   phosphoenolpyruvate + UDP-N-acetyl-alpha-D-glucosamine => phosphate + UDP-N-acetyl-alpha-D-glucosamine-enolpyruvate  (system)
   Genes: YP_007783895.1 or YP_007784384.1

3. UDP-N-acetylmuramatemdashL-alanine ligase;UDP-N-acetylmuramate--L-alanine ligase;UDP-N-acetylmuramoyl--L-alanine ligase (UDP-NACMUR-ALA-LIG-RXN), EC 6.3.2.8
   ATP + L-alanine + UDP-N-acetyl-alpha-D-muramate => ADP + UDP-N-acetyl-alpha-D-muramoyl-L-alanine + H+ + phosphate  (system)
   Genes: YP_007783445.1

Genes: YP_007784080.1, YP_007783895.1, YP_007784384.1, YP_007783445.1